One subsystem of haeplu (asaldivar93/haematococcus_lacustris), a genome-scale metabolic model of an organism or community that the file does not name: 20 reactions and 16 genes.

1. 1-(5-phospho-D-ribosyl)-ATP:diphosphate phospho-alpha-D-ribosyl-transferase
   ATP + 5-Phospho-alpha-D-ribose 1-diphosphate => Diphosphate + 1-(5-Phosphoribosyl)-ATP  (cytoplasm)
   Genes: KAL6765671.1 or KAL6765676.1 or KAL6753850.1 or KAL6749491.1

2. phosphoribosyl-ATP diphosphatase, cytosol
   H2O + 1-(5-Phosphoribosyl)-ATP => H+ + Diphosphate + 1-(5-Phosphoribosyl)-AMP  (cytoplasm)

3. phosphoribosyl-AMP cyclohydrolase, cytosol
   H2O + 1-(5-Phosphoribosyl)-AMP => 1-(5-Phosphoribosyl)-5-[(5-phosphoribosylamino)methylideneamino]imidazole-4-carboxamide  (cytoplasm)

4. 1-(5-phosphoribosyl)-5-[(5-phosphoribosylamino)methylideneamino]imidazole-4-carboxamide isomerase, cytosol
   1-(5-Phosphoribosyl)-5-[(5-phosphoribosylamino)methylideneamino]imidazole-4-carboxamide => 5-[(5-phospho-1-deoxyribulos-1-ylamino)methylideneamino]-1-(5-phosphoribosyl)imidazole-4-carboxamide  (cytoplasm)
   Genes: KAL6756741.1 or KAL6749430.1

5. imizadole glycerol phosphate synthase, cytosol
   L-Glutamine + 5-[(5-phospho-1-deoxyribulos-1-ylamino)methylideneamino]-1-(5-phosphoribosyl)imidazole-4-carboxamide => 5-Amino-1-(5-Phospho-D-ribosyl)imidazole-4-carboxamide + D-erythro-1-(Imidazol-4-yl)glycerol 3-phosphate + L-Glutamate + H+  (cytoplasm)
   Genes: KAL6756741.1

6. imidazoleglycerol-phosphate dehydratase, cytosol
   D-erythro-1-(Imidazol-4-yl)glycerol 3-phosphate => H2O + 3-(Imidazol-4-yl)-2-oxopropyl phosphate  (cytoplasm)
   Genes: KAL6750663.1

7. 5-Amino-2-oxopentanoate:2-oxoglutarate aminotransferase, cytosol
   2-Oxoglutarate + L-Histidinol phosphate <=> L-Glutamate + 3-(Imidazol-4-yl)-2-oxopropyl phosphate  (cytoplasm)
   Genes: KAL6753437.1

8. 5-Amino-2-oxopentanoate:2-oxoglutarate aminotransferase, chloroplast, EC 2.6.1.9
   2-Oxoglutarate + L-Histidinol phosphate <=> L-Glutamate + 3-(Imidazol-4-yl)-2-oxopropyl phosphate  (chloroplast)
   Genes: KAL6753437.1

9. histidinol-phosphatase, cytosol, EC 3.1.3.15
   H+ + H2O + L-Histidinol phosphate => L-Histidinol + Phosphate  (cytoplasm)
   Genes: KAL6761478.1

10. histidinol dehydrogenase, cytosol, EC 1.1.1.23
   H2O + L-Histidinol + 2 NAD+ => 4 H+ + L-Histidine + 2 NADH  (cytoplasm)
   Genes: KAL6759214.1

11. histidine decarboxylase, EC 4.1.1.22, 4.1.1.28
   2 H+ + L-Histidine => CO2 + Histamine  (cytoplasm)
   Genes: KAL6763878.1

12. amine oxidase, EC 1.4.3.22, 1.4.3.6
   H2O + Histamine + O2 => H+ + Hydrogen peroxide + Imidazole-4-acetaldehyde + Ammonium  (cytoplasm)
   Genes: KAL6747680.1

13. aldehyde dehydrogenase (NAD+), Imidazole-4-acetate forming, EC 1.2.1.3
   H2O + Imidazole-4-acetaldehyde + NAD+ => 2 H+ + Imidazole-4-acetate + NADH  (cytoplasm)
   Genes: KAL6751176.1 or KAL6763095.1 or KAL6755042.1 or KAL6761955.1 or KAL6751176.1 or KAL6763095.1 or KAL6755042.1 or KAL6761955.1

14. histidinol-phosphatase, chloroplast, EC 3.1.3.15
   H2O + L-Histidinol phosphate => L-Histidinol + Phosphate  (chloroplast)
   Genes: KAL6761478.1

15. histidinol dehydrogenase, chloroplast, EC 1.1.1.23
   H2O + L-Histidinol + 2 NAD+ => 3 H+ + L-Histidine + 2 NADH  (chloroplast)
   Genes: KAL6759214.1

16. phosphoribosyl-ATP diphosphatase, chloroplast, EC 3.6.1.31
   H2O + 1-(5-Phosphoribosyl)-ATP => 4 H+ + Diphosphate + 1-(5-Phosphoribosyl)-AMP  (chloroplast)

17. phosphoribosyl-AMP cyclohydrolase, chloroplast, EC 3.5.4.19
   H2O + 1-(5-Phosphoribosyl)-AMP => 1-(5-Phosphoribosyl)-5-[(5-phosphoribosylamino)methylideneamino]imidazole-4-carboxamide  (chloroplast)

18. 1-(5-phosphoribosyl)-5-[(5-phosphoribosylamino)methylideneamino]imidazole-4-carboxamide isomerase, chloroplast, EC 5.3.1.16
   1-(5-Phosphoribosyl)-5-[(5-phosphoribosylamino)methylideneamino]imidazole-4-carboxamide => 5-[(5-phospho-1-deoxyribulos-1-ylamino)methylideneamino]-1-(5-phosphoribosyl)imidazole-4-carboxamide  (chloroplast)
   Genes: KAL6756741.1 or KAL6749430.1

19. imizadole glycerol phosphate synthase, chloroplast, EC 2.4.2.-, 4.1.3.-, 4.3.2.
   L-Glutamine + 5-[(5-phospho-1-deoxyribulos-1-ylamino)methylideneamino]-1-(5-phosphoribosyl)imidazole-4-carboxamide => 5-Amino-1-(5-Phospho-D-ribosyl)imidazole-4-carboxamide + D-erythro-1-(Imidazol-4-yl)glycerol 3-phosphate + L-Glutamate + H+  (chloroplast)
   Genes: KAL6756741.1

20. imidazoleglycerol-phosphate dehydratase, chloroplast, EC 4.2.1.19
   D-erythro-1-(Imidazol-4-yl)glycerol 3-phosphate => H2O + 3-(Imidazol-4-yl)-2-oxopropyl phosphate  (chloroplast)
   Genes: KAL6750663.1

Genes: KAL6765671.1, KAL6765676.1, KAL6753850.1, KAL6749491.1, KAL6751176.1, KAL6763095.1, KAL6755042.1, KAL6761955.1, KAL6747680.1, KAL6753437.1, KAL6763878.1, KAL6759214.1, KAL6761478.1, KAL6750663.1, KAL6756741.1, KAL6749430.1

Subsystem: G_Histidine metabolism